A KEGG organism pathway
Organism: Streptococcus agalactiae ILRI112 (Prokaryotes > Bacteria > Bacilli > Streptococcus)
Derived from the reference map by orthology, which does not show that the pathway is active here.

## Reaction sequence 1
(1) L-Aspartate => 4-Phospho-L-aspartate. ATP + L-Aspartate <=> ADP + 4-Phospho-L-aspartate (R00480, EC 2.7.2.4). Catalysed by aspartate kinase: SAIL_4190.
(2) 4-Phospho-L-aspartate => L-Aspartate 4-semialdehyde. L-Aspartate 4-semialdehyde + Orthophosphate + NADP+ <=> 4-Phospho-L-aspartate + NADPH + H+ (R02291, EC 1.2.1.11). Catalysed by aspartate-semialdehyde dehydrogenase: SAIL_11660.
(3) L-Aspartate 4-semialdehyde <=> L-Homoserine. L-Homoserine + NAD+ <=> L-Aspartate 4-semialdehyde + NADH + H+ (R01773, EC 1.1.1.3). Catalysed by homoserine dehydrogenase: SAIL_12330. Alternatively: L-Homoserine + NADP+ <=> L-Aspartate 4-semialdehyde + NADPH + H+ (R01775, EC 1.1.1.3). Catalysed by homoserine dehydrogenase: SAIL_12330.
(4) L-Homoserine => O-Phospho-L-homoserine. ATP + L-Homoserine <=> ADP + O-Phospho-L-homoserine (R01771, EC 2.7.1.39). Catalysed by homoserine kinase: SAIL_12320.
(5) O-Phospho-L-homoserine => L-Threonine. O-Phospho-L-homoserine + H2O <=> L-Threonine + Orthophosphate (R01466, EC 4.2.3.1). Catalysed by threonine synthase: SAIL_920.

## Reaction sequence 2
(1) 3-Phospho-D-glycerate <=> 3-Phosphonooxypyruvate. 3-Phospho-D-glycerate + NAD+ <=> 3-Phosphonooxypyruvate + NADH + H+ (R01513, EC 1.1.1.95). Catalysed by D-3-phosphoglycerate dehydrogenase / 2-oxoglutarate reductase: SAIL_16200.
(2) 3-Phosphonooxypyruvate <=> O-Phospho-L-serine. O-Phospho-L-serine + 2-Oxoglutarate <=> 3-Phosphonooxypyruvate + L-Glutamate (R04173, EC 2.6.1.52). Catalysed by phosphoserine aminotransferase: SAIL_16230.
(3) O-Phospho-L-serine => L-Serine. O-Phospho-L-serine + H2O <=> L-Serine + Orthophosphate (R00582, EC 3.1.3.3). Catalysed by phosphoserine phosphatase: SAIL_6690.

## Further reactions
  Glycine <=> L-Serine. 5,10-Methylenetetrahydrofolate + Glycine + H2O <=> Tetrahydrofolate + L-Serine (R00945, EC 2.1.2.1). Catalysed by glycine hydroxymethyltransferase: SAIL_11870.
  L-Serine => Pyruvate. L-Serine <=> Pyruvate + Ammonia (R00220, EC 4.3.1.17). Catalysed by L-serine dehydratase: SAIL_21400, SAIL_21410.
  Dihydrolipoylprotein => Lipoylprotein. Dihydrolipoylprotein + NAD+ <=> Lipoylprotein + NADH + H+ (R03815, EC 1.8.1.4). Catalysed by dihydrolipoyl dehydrogenase: SAIL_10250.
  L-Threonine <=> Glycine. L-Threonine <=> Glycine + Acetaldehyde (R00751, EC 4.1.2.48). Catalysed by threonine aldolase: SAIL_18140.
  Glycine <=> L-Allothreonine. L-Allothreonine <=> Glycine + Acetaldehyde (R06171, EC 4.1.2.48). Catalysed by threonine aldolase: SAIL_18140.
  L-Allothreonine => L-2-Amino-3-oxobutanoic acid. L-Allothreonine + NADP+ <=> L-2-Amino-3-oxobutanoic acid + NADPH + H+ (R10851, EC 1.1.1.381). Catalysed by 3-hydroxy acid dehydrogenase / malonic semialdehyde reductase: SAIL_12030.
  D-Glycerate => 2-Phospho-D-glycerate. D-Glycerate + ATP <=> 2-Phospho-D-glycerate + ADP (R08572, EC 2.7.1.165). Catalysed by glycerate 2-kinase: SAIL_9390.
  2-Phospho-D-glycerate <=> 3-Phospho-D-glycerate (R01518, EC 5.4.2.11). Catalysed by 2,3-bisphosphoglycerate-dependent phosphoglycerate mutase: SAIL_7780, SAIL_9080.

## Compounds on the reference map, across all species
CO2; Ammonia; Pyruvate; Glycine; Glyoxylate; L-Aspartate; L-Serine; L-Tryptophan; L-Cysteine; Tetrahydrofolate; 2-Oxobutanoate; Choline; 5,10-Methylenetetrahydrofolate; Hydroxypyruvate; L-Threonine; 3-Phospho-D-glycerate; Sarcosine; D-Glycerate; L-Homoserine; Creatine; 5-Aminolevulinate; L-Aspartate 4-semialdehyde; Methylglyoxal; Betaine aldehyde; Guanidinoacetate; 2-Phospho-D-glycerate; Betaine; D-Serine; 1,3-Diaminopropane; O-Phospho-L-serine; N,N-Dimethylglycine; O-Phospho-L-homoserine; [Protein]-S8-aminomethyldihydrolipoyllysine; Aminoacetone; Lipoylprotein; L-Cystathionine; Phosphatidylserine; Dihydrolipoylprotein; 4-Phospho-L-aspartate; (R)-1-Aminopropan-2-ol; 3-Phosphonooxypyruvate; L-2,4-Diaminobutanoate; L-2-Amino-3-oxobutanoic acid; L-Allothreonine; Ectoine; N(gamma)-Acetyldiaminobutyrate; 5-Hydroxyectoine; N(alpha)-Acetyl-L-2,4-diaminobutyrate

This pathway is Glycine, serine and threonine metabolism - Streptococcus agalactiae ILRI112.
KEGG pathway sagr00260
Class: Metabolism > Amino acid metabolism

Serine is derived from 3-phospho-D-glycerate, an intermediate of glycolysis, and glycine is derived from serine. Threonine is an essential amino acid, which animals cannot synthesize. In bacteria and plants, threonine is derived from aspartate.

## Modules complete in this genome
  Serine biosynthesis, glycerate-3P => serine (M00020)
  Threonine biosynthesis, aspartate => homoserine => threonine (M00018)

## Related pathways
  Glycolysis / Gluconeogenesis; Citrate cycle (TCA cycle); Purine metabolism; Alanine, aspartate and glutamate metabolism; Cysteine and methionine metabolism; Valine, leucine and isoleucine biosynthesis; Lysine biosynthesis; Arginine and proline metabolism; Cyanoamino acid metabolism; D-Amino acid metabolism; Glycerophospholipid metabolism; Sphingolipid metabolism; Pyruvate metabolism; Glyoxylate and dicarboxylate metabolism; Propanoate metabolism; Methane metabolism; Sulfur metabolism
